Pyrimidine metabolism in an organism or community that the file does not name
Subsystem of Bifidobacterium_6 (cgj-tang/MAMBO_MCMC_run), a genome-scale metabolic model of an organism or community that the file does not name. It holds 27 reactions and 28 genes.
The model file names no subsystems; reactions are grouped by the subsystem or pathway that their identifiers have in BiGG, VMH, KEGG or MetaCyc, so a group may be only a fragment of its pathway.

1. GTP:cytidine 5'-phosphotransferase (rxn00369_c0), EC 2.7.1.-, 2.7.1.48
   GTP + Cytidine <=> GDP + CMP  (cytosol_0)
   Genes: kb|g.26958.CDS.951

2. UMP:pyrophosphate phosphoribosyltransferase (rxn00711_c0), EC 2.4.2.9
   Uracil + PRPP => PPi + UMP  (cytosol_0)
   Genes: (kb|g.26958.CDS.1624) and unknown gene

3. ITP:uridine 5'-phosphotransferase (rxn00715_c0), EC 2.7.1.48
   ITP + Uridine <=> IDP + UMP  (cytosol_0)
   Genes: kb|g.26958.CDS.951

4. ATP:uridine 5'-phosphotransferase (rxn00709_c0), EC 2.7.1.48
   ATP + Uridine <=> ADP + UMP  (cytosol_0)
   Genes: kb|g.26958.CDS.951

5. GTP:uridine 5'-phosphotransferase (rxn00713_c0), EC 2.7.1.48
   GTP + Uridine <=> GDP + UMP  (cytosol_0)
   Genes: kb|g.26958.CDS.951

6. ATP:nucleoside-phosphate phosphotransferase (rxn00119_c0), EC 2.7.4.14, 2.7.4.22, 2.7.4.4
   ATP + UMP => ADP + UDP  (cytosol_0)
   Genes: unknown gene

7. Uracil hydro-lyase (adding D-ribose 5-phosphate) (rxn00776_c0), EC 3.2.-.-, 4.2.1.70
   Uracil + ribose-5-phosphate => H2O + Pseudouridine 5'-phosphate  (cytosol_0)
   Genes: ((kb|g.26958.CDS.1739) and (kb|g.26958.CDS.1640)) or unknown genes and (kb|g.26958.CDS.1095) and (kb|g.26958.CDS.734) and unknown genes

8. (S)-Dihydroorotate:oxygen oxidoreductase (rxn01360_c0), EC 1.3.3.1, 1.3.98.1
   O2 + S-Dihydroorotate => H2O2 + Orotate  (cytosol_0)
   Genes: ((kb|g.26958.CDS.1456) or (kb|g.26958.CDS.970)) or ((kb|g.26958.CDS.933) and (kb|g.26958.CDS.814))

9. Orotidine-5'-phosphate:pyrophosphate phosphoribosyltransferase (rxn01362_c0), EC 2.4.2.10
   PRPP + Orotate => PPi + Orotidylic acid  (cytosol_0)
   Genes: kb|g.26958.CDS.270

10. Orotidine-5'-phosphate carboxy-lyase (rxn00710_c0), EC 4.1.1.23
   H+ + Orotidylic acid => CO2 + UMP  (cytosol_0)
   Genes: (kb|g.26958.CDS.426) or (kb|g.26958.CDS.1759)

11. (S)-Dihydroorotate amidohydrolase (rxn01465_c0), EC 3.5.2.3
   H2O + S-Dihydroorotate <=> H+ + N-Carbamoyl-L-aspartate  (cytosol_0)
   Genes: kb|g.26958.CDS.699

12. Carbon-dioxide:L-glutamine amido-ligase (ADP-forming, (rxn00414_c0), EC 6.3.5.5
   H2O + 2 ATP + L-Glutamine + H2CO3 => 2 ADP + Phosphate + L-Glutamate + H+ + Carbamoylphosphate  (cytosol_0)
   Genes: (kb|g.26958.CDS.1574) and (kb|g.26958.CDS.1639)

13. Carbamoyl-phosphate:L-aspartate carbamoyltransferase (rxn01018_c0), EC 2.1.3.2
   L-Aspartate + Carbamoylphosphate => Phosphate + 2 H+ + N-Carbamoyl-L-aspartate  (cytosol_0)
   Genes: (kb|g.26958.CDS.217) or (kb|g.26958.CDS.38)

14. ATP:cytidine 5'-phosphotransferase (rxn00365_c0), EC 2.7.1.-, 2.7.1.213, 2.7.1.48
   ATP + Cytidine <=> ADP + CMP  (cytosol_0)
   Genes: kb|g.26958.CDS.951

15. dUTP nucleotidohydrolase (rxn01519_c0), EC 3.6.1.19, 3.6.1.23
   H2O + dUTP => PPi + dUMP  (cytosol_0)
   Genes: kb|g.26958.CDS.752

16. 5,10-Methylenetetrahydrofolate:dUMP C-methyltransferase (rxn01520_c0), EC 2.1.1.45
   5-10-Methylenetetrahydrofolate + dUMP => dTMP + Dihydrofolate  (cytosol_0)
   Genes: kb|g.26958.CDS.1363

17. ATP:dTMP phosphotransferase (rxn01513_c0), EC 2.7.4.12, 2.7.4.13, 2.7.4.9
   ATP + dTMP <=> ADP + dTDP  (cytosol_0)
   Genes: kb|g.26958.CDS.1131

18. UTP:ammonia ligase(ADP-forming) (rxn00410_c0), EC 6.3.4.2
   ATP + NH3 + UTP <=> ADP + Phosphate + CTP + 2 H+  (cytosol_0)
   Genes: kb|g.26958.CDS.646

19. Ribonucleotide reductase: CTP (rxn05235_c0), EC 1.17.4.2
   CTP + trdrd => H2O + dCTP + trdox  (cytosol_0)
   Genes: kb|g.26958.CDS.49

20. dCTP aminohydrolase (rxn01672_c0), EC 3.5.4.13
   H2O + H+ + dCTP => NH3 + dUTP  (cytosol_0)
   Genes: kb|g.26958.CDS.1757

21. TRDR (rxn05289_c0), EC 1.6.4.5, 1.8.1.9
   NADPH + H+ + trdox <=> NADP + trdrd  (cytosol_0)
   Genes: kb|g.26958.CDS.148

22. Ribonucleotide reductase: UTP (rxn05236_c0), EC 1.17.4.2
   UTP + trdrd => H2O + dUTP + trdox  (cytosol_0)
   Genes: kb|g.26958.CDS.49

23. 2'-Deoxycytidine diphosphate:oxidized-thioredoxin 2'-oxidoreductase (rxn06076_c0), EC 1.17.4.1
   CDP + trdrd => H2O + dCDP + trdox  (cytosol_0)
   Genes: (kb|g.26958.CDS.382) and (kb|g.26958.CDS.805) and (kb|g.26958.CDS.599)

24. 2'-Deoxyuridine 5'-diphosphate:oxidized-thioredoxin (rxn06075_c0), EC 1.17.4.1
   UDP + trdrd => H2O + dUDP + trdox  (cytosol_0)
   Genes: (kb|g.26958.CDS.382) and (kb|g.26958.CDS.805) and (kb|g.26958.CDS.599)

25. CTP aminohydrolase (rxn00407_c0), EC 3.5.4.13
   H2O + CTP + H+ => NH3 + UTP  (cytosol_0)
   Genes: kb|g.26958.CDS.1757

26. UTP:cytidine 5'-phosphotransferase (rxn00368_c0), EC 2.7.1.48
   UTP + Cytidine <=> UDP + CMP  (cytosol_0)
   Genes: kb|g.26958.CDS.951

27. UTP:ammonia ligase(ADP-forming) (rxn00412_c0), EC 6.3.4.2
   H2O + ATP + L-Glutamine + UTP => ADP + Phosphate + L-Glutamate + CTP + 2 H+  (cytosol_0)
   Genes: kb|g.26958.CDS.646

Genes: kb|g.26958.CDS.951, kb|g.26958.CDS.217, kb|g.26958.CDS.38, kb|g.26958.CDS.426, kb|g.26958.CDS.1759, kb|g.26958.CDS.752, kb|g.26958.CDS.646, kb|g.26958.CDS.1624, kb|g.26958.CDS.49, kb|g.26958.CDS.1739, kb|g.26958.CDS.1640, kb|g.26958.CDS.1095, kb|g.26958.CDS.734, kb|g.26958.CDS.1456, kb|g.26958.CDS.970, kb|g.26958.CDS.933, kb|g.26958.CDS.814, kb|g.26958.CDS.1131, kb|g.26958.CDS.1363, kb|g.26958.CDS.699, kb|g.26958.CDS.382, kb|g.26958.CDS.805, kb|g.26958.CDS.599, kb|g.26958.CDS.1757, kb|g.26958.CDS.1574, kb|g.26958.CDS.1639, kb|g.26958.CDS.148, kb|g.26958.CDS.270